Achromobacter xylosoxidans GCA_033096405.1 (cristalzucsd/Achromobacter_xylosoxidans): Transport
Organism: Achromobacter xylosoxidans
40 reactions and 3 genes.
The model file names no subsystems; reactions are grouped by the subsystem or pathway that their identifiers have in BiGG, VMH, KEGG or MetaCyc, so a group may be only a fragment of its pathway.

- Periplasmic protein disulfide isomerase I (reduced) [periplasm] + Ubiquinone-8 [cytoplasm] → Ubiquinol-8 [cytoplasm] + Periplasmic protein disulfide isomerase I (oxidized) [periplasm]. DsbA protein reoxidation reaction (aerobic), encoded by G_BEG73246__46__1 [BEG73246.1] and G_BEG77071__46__1 [BEG77071.1].
- Gamma-glutamyl-gamma aminobutyric acid [extracellular] ⇌ Gamma-glutamyl-gamma aminobutyric acid [periplasm]. gg4abut transport via diffusion, no gene assigned.
- Gamma-glutamyl-gamma aminobutyric acid [periplasm] ⇌ Gamma-glutamyl-gamma aminobutyric acid [cytoplasm]. gg4abut transport via diffusion, no gene assigned.
- N-Acetyl-L-glutamate [extracellular] ⇌ N-Acetyl-L-glutamate [periplasm]. acglu transport via diffusion, no gene assigned.
- N-Acetyl-L-glutamate [periplasm] ⇌ N-Acetyl-L-glutamate [cytoplasm]. acglu transport via diffusion, no gene assigned.
- D-Glutamate [extracellular] ⇌ D-Glutamate [periplasm]. glu__D transport via diffusion, no gene assigned.
- D-Glutamate [periplasm] ⇌ D-Glutamate [cytoplasm]. glu__D transport via diffusion, no gene assigned.
- Hydroxylamine [extracellular] → Hydroxylamine [periplasm]. Hydroxylamine transport via diffusion, no gene assigned.
- Hydroxylamine [periplasm] → Hydroxylamine [cytoplasm]. Hydroxylamine transport via diffusion, no gene assigned.
- ATP [cytoplasm] + H2O [cytoplasm] + Gly asp L [extracellular] → H+ [cytoplasm] + ADP [cytoplasm] + Phosphate [cytoplasm] + Gly asp L [periplasm]. Dipeptide transport via ABC system gly asp, no gene assigned.
- Gly asp L [periplasm] → Gly asp L [cytoplasm]. Dipeptide transport via diffusion, no gene assigned.
- ATP [cytoplasm] + H2O [cytoplasm] + Gly glu L [extracellular] → H+ [cytoplasm] + ADP [cytoplasm] + Phosphate [cytoplasm] + Gly glu L [periplasm]. Dipeptide transport via ABC system gly glu, no gene assigned.
- Gly glu L [periplasm] → Gly glu L [cytoplasm]. Dipeptide transport via diffusion, no gene assigned.
- ATP [cytoplasm] + H2O [cytoplasm] + L alanylglycine [extracellular] → H+ [cytoplasm] + ADP [cytoplasm] + Phosphate [cytoplasm] + L alanylglycine [periplasm]. Dipeptide transport via ABC system ala gly, no gene assigned.
- L alanylglycine [periplasm] → L alanylglycine [cytoplasm]. L_alagly transport via diffusion, no gene assigned.
- ATP [cytoplasm] + H2O [cytoplasm] + Gly pro L [extracellular] → H+ [cytoplasm] + ADP [cytoplasm] + Phosphate [cytoplasm] + Gly pro L [periplasm]. Dipeptide transport via ABC system gly pro L, no gene assigned.
- Gly pro L [periplasm] → Gly pro L [cytoplasm]. gly_pro__L transport via diffusion, no gene assigned.
- ATP [cytoplasm] + H2O [cytoplasm] + Ala L asp L [extracellular] → H+ [cytoplasm] + ADP [cytoplasm] + Phosphate [cytoplasm] + Ala L asp L [periplasm]. Dipeptide transport via ABC system ala asp, no gene assigned.
- Ala L asp L [periplasm] → Ala L asp L [cytoplasm]. ala_L_asp__L transport via diffusion, no gene assigned.
- ATP [cytoplasm] + H2O [cytoplasm] + Ala Gln [extracellular] → H+ [cytoplasm] + ADP [cytoplasm] + Phosphate [cytoplasm] + Ala Gln [periplasm]. Dipeptide transport via ABC system ala gln, no gene assigned.
- Ala Gln [periplasm] → Ala Gln [cytoplasm]. ala_L_gln__L transport via diffusion, no gene assigned.
- ATP [cytoplasm] + H2O [cytoplasm] + Ala L glu L [extracellular] → H+ [cytoplasm] + ADP [cytoplasm] + Phosphate [cytoplasm] + Ala L glu L [periplasm]. Dipeptide transport via ABC system ala glu, no gene assigned.
- Ala L glu L [periplasm] → Ala L glu L [cytoplasm]. ala_L_glu__L transport via diffusion, no gene assigned.
- ATP [cytoplasm] + H2O [cytoplasm] + Ala His [extracellular] → H+ [cytoplasm] + ADP [cytoplasm] + Phosphate [cytoplasm] + Ala His [periplasm]. Dipeptide transport via ABC system ala his, no gene assigned.
- Ala His [periplasm] → Ala His [cytoplasm]. ala_L_his__L transport via diffusion, no gene assigned.
- ATP [cytoplasm] + H2O [cytoplasm] + Ala Leu [extracellular] → H+ [cytoplasm] + ADP [cytoplasm] + Phosphate [cytoplasm] + Ala Leu [periplasm]. Dipeptide transport via ABC system ala leu, no gene assigned.
- Ala Leu [periplasm] → Ala Leu [cytoplasm]. ala_L_leu__L transport via diffusion, no gene assigned.
- ATP [cytoplasm] + H2O [cytoplasm] + Ala L Thr L [extracellular] → H+ [cytoplasm] + ADP [cytoplasm] + Phosphate [cytoplasm] + Ala L Thr L [periplasm]. Dipeptide transport via ABC system ala thr, no gene assigned.
- Ala L Thr L [periplasm] → Ala L Thr L [cytoplasm]. ala_L_Thr__L transport via diffusion, no gene assigned.
- ATP [cytoplasm] + H2O [cytoplasm] + Gly asn L [extracellular] → H+ [cytoplasm] + ADP [cytoplasm] + Phosphate [cytoplasm] + Gly asn L [periplasm]. Dipeptide transport via ABC system gly asn, no gene assigned.
- Gly asn L [periplasm] → Gly asn L [cytoplasm]. gly_asn__L transport via diffusion, no gene assigned.
- ATP [cytoplasm] + H2O [cytoplasm] + Gly Gln [extracellular] → H+ [cytoplasm] + ADP [cytoplasm] + Phosphate [cytoplasm] + Gly Gln [periplasm]. Dipeptide transport via ABC system gly gln, no gene assigned.
- Gly Gln [periplasm] → Gly Gln [cytoplasm]. gly_gln__L transport via diffusion, no gene assigned.
- ATP [cytoplasm] + H2O [cytoplasm] + Gly Met [extracellular] → H+ [cytoplasm] + ADP [cytoplasm] + Phosphate [cytoplasm] + Gly Met [periplasm]. Dipeptide transport via ABC system gly met, no gene assigned.
- Gly Met [periplasm] → Gly Met [cytoplasm]. gly_met__L transport via diffusion, no gene assigned.
- ATP [cytoplasm] + H2O [cytoplasm] + Met L ala L [extracellular] → H+ [cytoplasm] + ADP [cytoplasm] + Phosphate [cytoplasm] + Met L ala L [periplasm]. Dipeptide transport via ABC system met ala, no gene assigned.
- Met L ala L [periplasm] → Met L ala L [cytoplasm]. met_L_ala__L transport via diffusion, no gene assigned.
- 2 H+ [cytoplasm] + Ammonium [periplasm] + Ubiquinol-8 [cytoplasm] + O2 [periplasm] → H2O [periplasm] + 3 H+ [periplasm] + Ubiquinone-8 [cytoplasm] + Hydroxylamine [periplasm]. Ammonia monooxygenase, encoded by G_BEG76904__46__1 [BEG76904.1].
- 2 H+ [cytoplasm] + Ubiquinol-8 [cytoplasm] + 2 oxidized cytochrome c [periplasm] → 4 H+ [periplasm] + Ubiquinone-8 [cytoplasm] + 2 reduced cytochrome c [periplasm]. Cytochrome bc1 complex III, no gene assigned.
- 4 H+ [cytoplasm] + 0.5 O2 [cytoplasm] + 2 reduced cytochrome c [periplasm] → 2 H+ [periplasm] + H2O [cytoplasm] + 2 oxidized cytochrome c [periplasm]. Cytochrome c oxidase terminal oxidase, no gene assigned.

Genes: G_BEG73246__46__1, G_BEG77071__46__1, G_BEG76904__46__1